A KEGG organism pathway
Organism: Escherichia coli O157:H7 Xuzhou21 (EHEC) (Prokaryotes > Bacteria > Enterobacteria > Escherichia)
The steps and any description are KEGG's general ones. This genome's genes are matched to them by orthology.

Reaction sequence 1 (genes listed for only part of it)
1. D-Glucose 1-phosphate => dTDP-glucose. dTTP + D-Glucose 1-phosphate <=> Diphosphate + dTDP-glucose (R02328, EC 2.7.7.24). Catalysed by glucose-1-phosphate thymidylyltransferase: CDCO157_4459.
2. dTDP-glucose => dTDP-4-oxo-6-deoxy-D-glucose. dTDP-glucose <=> dTDP-4-oxo-6-deoxy-D-glucose + H2O (R06513, EC 4.2.1.46). Catalysed by dTDP-glucose 4,6-dehydratase: CDCO157_4458.
3. dTDP-4-oxo-6-deoxy-D-glucose => dTDP-4-dehydro-beta-L-rhamnose. Reaction R06514. No gene is listed for this step.
4. dTDP-4-dehydro-beta-L-rhamnose => dTDP-L-rhamnose. Reaction R02777. No gene is listed for this step.

The pathway described above: Polyketide sugar unit biosynthesis - Escherichia coli O157:H7 Xuzhou21 (EHEC)
KEGG pathway elx00523
Class: Metabolism > Metabolism of terpenoids and polyketides
